One subsystem of AGORA2 Salmonella enterica subsp enterica serovar Enteritidis str CDC 2010K 1010, a genome-scale metabolic model of Salmonella enterica subsp enterica serovar Enteritidis str CDC 2010K 1010, version 2.01: 10 reactions and 10 genes.

reaction | equation | compartment | EC | gene rule | PMID
(S)-3-Hydroxybutanoyl-coa[c] 3-epimerase | (S)-3-hydroxybutanoyl-CoA(4-) <-> (R)-3-hydroxybutanoyl-CoA(4-) | cytosol | 5.1.2.3 | SEEE1010_RS32355 or SEEE1010_RS27955 | -
(R)-3-Hydroxybutanoate:NAD+ oxidoreductase | (R)-3-hydroxybutyrate + Nicotinamide adenine dinucleotide <-> Acetoacetate + proton + Nicotinamide adenine dinucleotide - reduced | cytosol | 1.1.1.30 | SEEE1010_RS36155 | -
Acetyl-CoA:acetoacetyl-CoA transferase, reversible | Acetoacetyl-CoA + Acetate <-> Acetoacetate + Acetyl-CoA | cytosol | 2.8.3.8 | SEEE1010_RS31475 and SEEE1010_RS31475 | -
acetyl-CoA: 4-hydroxybutanoate CoA transferase | 4-Hydroxybutanoate + Acetyl-CoA <-> 4-Hydroxybutyryl-CoA + Acetate | cytosol | 2.8.3.- | SEEE1010_RS35125 | -
Acetyl-CoA:butyrate-CoA transferase, reversible | Acetate + Butanoyl-CoA <-> Acetyl-CoA + Butyrate | cytosol | 2.8.3.8 | SEEE1010_RS31475 and SEEE1010_RS31475 | -
glutaryl-CoA dehydrogenase | Flavin adenine dinucleotide oxidized + glutaryl-CoA(5-) + proton -> crotonoyl-CoA(4-) + Carbon dioxide + Flavin adenine dinucleotide reduced | cytosol | 1.3.8.6 | - | -
acyl-CoA dehydrogenase (butanoyl-CoA) | crotonoyl-CoA(4-) + proton + Nicotinamide adenine dinucleotide - reduced <-> Butanoyl-CoA + Nicotinamide adenine dinucleotide | cytosol | 1.3.8.1 | SEEE1010_RS41680 | -
Hydroxymethylglutaryl-CoA lyase | Hydroxymethylglutaryl-CoA -> Acetoacetate + Acetyl-CoA | cytosol | 4.1.3.4 | SEEE1010_RS35115 | -
succinate-semialdehyde dehydrogenase (NAD), reversible | Water + Nicotinamide adenine dinucleotide + Succinic semialdehyde <-> 2 proton + Nicotinamide adenine dinucleotide - reduced + Succinate | cytosol | 1.2.1.16, 1.2.1.24 | SEEE1010_RS32295 or SEEE1010_RS24340 | -
succinate-semialdehyde dehydrogenase (NADP), reversible | Water + Nicotinamide adenine dinucleotide phosphate + Succinic semialdehyde <-> 2 proton + Nicotinamide adenine dinucleotide phosphate - reduced + Succinate | cytosol | 1.2.1.16 | SEEE1010_RS36775 | -

Subsystem: Butanoate metabolism